Folate metabolism in Acinetobacter baumannii AB 2009 04 01 7
Subsystem of AGORA2 Acinetobacter baumannii AB 2009 04 01 7, a genome-scale metabolic model of Acinetobacter baumannii AB 2009 04 01 7, version 2.01. It holds 24 reactions and 20 genes.

1. 4-amino-4-deoxychorismate synthase, EC 2.6.1.85
   chorismate + L-glutamine → 4-amino-4-deoxychorismate + L-glutamate  (cytosol)
   Genes: 1221263.3.1516_21.peg or 1221263.3.3497_22.peg

2. 4-aminobenzoate synthase, EC 4.1.3.38
   4-amino-4-deoxychorismate → 4-Aminobenzoate + H+ + Pyruvate  (cytosol)
   Genes: 1221263.3.3130.peg

3. dihydropteroate synthase, EC 2.5.1.15
   2-Amino-4-hydroxy-6-hydroxymethyl-7,8-dihydropteridine + 4-Aminobenzoate → Dihydropteroate + H2O  (cytosol)
   Genes: B759_RS0111675

4. dihydrofolate synthase, EC 6.3.2.12
   ATP + Dihydropteroate + L-glutamate → ADP + 7,8-Dihydrofolate + H+ + phosphate  (cytosol)
   Genes: 1221263.3.1687_11_19.peg

5. dihydrofolate reductase, EC 1.5.1.3
   7,8-Dihydrofolate + NADP+ ⇌ Folate + NADPH  (cytosol)
   Genes: B759_RS0113140

6. Dihydrofolate Reductase, EC 1.5.1.3
   7,8-Dihydrofolate + H+ + NADPH ⇌ NADP+ + 5,6,7,8-Tetrahydrofolate  (cytosol)
   Genes: 1221263.3.2568_12.peg

7. TetrahydrofolateL-glutamate gamma-ligase (ADP-forming), EC 6.3.2.17
   ATP + L-glutamate + 5,6,7,8-Tetrahydrofolate → ADP + H+ + phosphate + Tetrahydrofolyl-[Glu](2)  (cytosol)
   Genes: 1221263.3.1687_11_19.peg

8. dihydropteroate synthase, EC 2.5.1.15
   2-Amino-4-hydroxy-6-hydroxymethyl-7,8-dihydropteridine diphosphate + 4-Aminobenzoate → Dihydropteroate + Diphosphate  (cytosol)
   Genes: 1221263.3.2281.peg

9. Folylpolyglutamate Synthetase (10Fthf), EC 6.3.2.17
   10-Formyltetrahydrofolate + ATP + 4 L-glutamate → 10-formyltetrahydrofolate-[Glu](5) + ADP + 3 H2O + H+ + phosphate  (cytosol)
   Genes: B759_RS0108705 and B759_RS0108705

10. alkaline phosphatase (Dihydroneopterin), EC 3.1.3.1
   7,8-dihydroneopterin 3-triphosphate(4-) + 3 H2O → Dihydroneopterin + 2 H+ + 3 phosphate  (cytosol)
   Genes: B759_RS0113105

11. dihydroneopterin aldolase, EC 4.1.2.25
   Dihydroneopterin → 2-Amino-4-hydroxy-6-hydroxymethyl-7,8-dihydropteridine + glycolaldehyde  (cytosol)
   Genes: 1221263.3.1163_7.peg

12. 2-amino-4-hydroxy-6-hydroxymethyldihydropteridine diphosphokinase, EC 2.7.6.3
   2-Amino-4-hydroxy-6-hydroxymethyl-7,8-dihydropteridine + ATP → 2-Amino-4-hydroxy-6-hydroxymethyl-7,8-dihydropteridine diphosphate + AMP + H+  (cytosol)
   Genes: 1221263.3.1164.peg or 1221263.3.2466.peg

13. Meso-diaminopimelate D-dehydrogenase, EC 1.4.1.16
   meso-2,6-Diaminoheptanedioate + H2O + NADP+ ⇌ H+ + L-2-Amino-6-oxopimelate + NADPH + Ammonium  (cytosol)
   Genes: 1221263.3.3201.peg

14. Dihydroneopterin triphosphate pyrophosphatase, EC 3.6.1.-
   7,8-dihydroneopterin 3-triphosphate(4-) + H2O → Dihydroneopterin monophosphate + H+ + Diphosphate  (cytosol)

15. Dihydroneopterin monophosphate dephosphorylase, EC 3.6.1.-
   Dihydroneopterin monophosphate + H2O → Dihydroneopterin + phosphate  (cytosol)

16. 5-Formethyltetrahydrofolate Cyclo-Ligase, EC 6.3.3.2
   5-formyltetrahydrofolate(2-) + ATP → ADP + 5,10-Methenyltetrahydrofolate + phosphate  (cytosol)
   Genes: B759_RS0101120

17. Methenyltetrahydrofolate Cyclohydrolase, EC 3.5.4.9
   H2O + 5,10-Methenyltetrahydrofolate ⇌ 10-Formyltetrahydrofolate + H+  (cytosol)
   Genes: B759_RS0111635 and B759_RS0111635

18. formyltetrahydrofolate deformylase, EC 3.5.1.10
   10-Formyltetrahydrofolate + H2O → Formate + H+ + 5,6,7,8-Tetrahydrofolate  (cytosol)
   Genes: B759_RS0113170

19. Methylenetetrahydrofolate Dehydrogenase (NADP), EC 1.5.1.5
   5,10-Methylenetetrahydrofolate + NADP+ ⇌ 5,10-Methenyltetrahydrofolate + NADPH  (cytosol)
   Genes: B759_RS0111635 and B759_RS0111635

20. methylenetetrahydrofolate reductase NADPH2, EC 1.5.1.20
   5-Methyltetrahydrofolate + NADP+ ⇌ 2 H+ + 5,10-Methylenetetrahydrofolate + NADPH  (cytosol)
   Genes: B759_RS0109140 or B759_RS0117280

21. GTP 7, 8-8, 9-Dihydrolase, EC 3.5.4.16
   GTP + H2O → Formamidopyrimidine nucleoside triphosphate  (cytosol)
   Genes: B759_RS0107770

22. Formamidopyrimidine Nucleoside Triphosphate 7, 8-8, 9-Dihydrolase, EC 3.5.4.16
   Formamidopyrimidine nucleoside triphosphate + H2O → 2,5-Diaminopyrimidine nucleoside triphosphate + Formate + H+  (cytosol)
   Genes: B759_RS0107770

23. GTP 7, 8-8, 9-Dihydrolase, EC 3.5.4.16
   2,5-Diaminopyrimidine nucleoside triphosphate → 2,5-Diamino-6-(5-triphosphoryl-3,4-trihydroxy-2-oxopentyl)- amino-4-oxopyrimidine  (cytosol)
   Genes: B759_RS0107770

24. 2-Amino-4-Hydroxy-6- (Erythro-1, 2, 3-Trihydroxypropyl) Dihydropteridine Triphosphate 7, 8-8, 9-Dihydrolase, EC 3.5.4.16
   7,8-dihydroneopterin 3-triphosphate(4-) + H2O → 2,5-Diamino-6-(5-triphosphoryl-3,4-trihydroxy-2-oxopentyl)- amino-4-oxopyrimidine  (cytosol)
   Genes: B759_RS0107770

Genes: 1221263.3.3130.peg, 1221263.3.1516_21.peg, 1221263.3.3497_22.peg, B759_RS0113105, 1221263.3.3201.peg, B759_RS0113140, 1221263.3.2568_12.peg, 1221263.3.1687_11_19.peg, 1221263.3.1163_7.peg, B759_RS0111675, 1221263.3.2281.peg, B759_RS0108705, B759_RS0101120, B759_RS0113170, 1221263.3.1164.peg, 1221263.3.2466.peg, B759_RS0109140, B759_RS0117280, B759_RS0111635, B759_RS0107770